A KEGG organism pathway
Organism: Mycobacterium tuberculosis BT2 (Prokaryotes > Bacteria > Actinomycetota > Mycobacterium)
Projected from a reference pathway through KEGG orthologs, so not all of it need apply to this organism.

[Reactions]
5'-Deoxy-5-fluorocytidine => Doxifluridine (JP19/INN). 5'-Deoxy-5-fluorocytidine + H2O <=> 5'-Deoxy-5-fluorouridine + Ammonia (R08221, EC 3.5.4.5). Catalysed by cytidine deaminase: cdd (HKBT2_3502).
Doxifluridine (JP19/INN) => Fluorouracil (JP19/USP/INN). 5'-Deoxy-5-fluorouridine + Orthophosphate <=> 5-FU + 5-Deoxyribose-1-phosphate (R08222, EC 2.4.2.4). Catalysed by thymidine phosphorylase: deoA (HKBT2_3501).
5-Fluorodeoxyuridine diphosphate => 5-Fluorodeoxyuridine triphosphate. ATP + 5-Fluorodeoxyuridine diphosphate <=> ADP + 5-Fluorodeoxyuridine triphosphate (R11895, EC 2.7.4.6). Catalysed by nucleoside-diphosphate kinase: ndk (HKBT2_2587).
5-Fluorodeoxyuridine triphosphate => 5-Fluorodeoxyuridine monophosphate. 5-Fluorodeoxyuridine triphosphate + H2O <=> 5-Fluorodeoxyuridine monophosphate + Diphosphate (R11896, EC 3.6.1.23). Catalysed by dUTP diphosphatase: dut (HKBT2_2843).
5-Fluorouridine diphosphate => 5-Fluorouridine triphosphate. ATP + 5-Fluorouridine diphosphate <=> ADP + 5-Fluorouridine triphosphate (R11894, EC 2.7.4.6). Catalysed by nucleoside-diphosphate kinase: ndk.
Fluorouracil (JP19/USP/INN) <=> Floxuridine (USP/INN). 5-FU + 2-Deoxy-D-ribose 1-phosphate <=> 5-Fluorodeoxyuridine + Orthophosphate (R08230, EC 2.4.2.4). Catalysed by thymidine phosphorylase: deoA.
6-Methylmercaptopurine => 6-Methylthiopurine 5'-monophosphate ribonucleotide. 6-Methylmercaptopurine + 5-Phospho-alpha-D-ribose 1-diphosphate <=> 6-Methylthiopurine 5'-monophosphate ribonucleotide + Diphosphate (R08238, EC 2.4.2.8). Catalysed by hypoxanthine phosphoribosyltransferase: hpt (HKBT2_3833).
Mercaptopurine (INN) => 6-Thioinosine-5'-monophosphate. 6-Mercaptopurine + 5-Phospho-alpha-D-ribose 1-diphosphate <=> 6-Thioinosine-5'-monophosphate + Diphosphate (R08237, EC 2.4.2.8). Catalysed by hypoxanthine phosphoribosyltransferase: hpt.
6-Thioinosine-5'-monophosphate => 6-Thioxanthine 5'-monophosphate. 6-Thioinosine-5'-monophosphate + NAD+ + H2O <=> 6-Thioxanthine 5'-monophosphate + NADH + H+ (R08240, EC 1.1.1.205). Catalysed by IMP dehydrogenase: guaB3 (HKBT2_3608), guaB2 (HKBT2_3609).
6-Thioxanthine 5'-monophosphate => 6-Thioguanosine monophosphate. 6-Thioxanthine 5'-monophosphate + ATP + L-Glutamine + H2O <=> 6-Thioguanosine monophosphate + AMP + Diphosphate + L-Glutamate (R08244, EC 6.3.5.2). Catalysed by GMP synthase (glutamine-hydrolysing): guaA (HKBT2_3594).
6-Mercaptopurine ribonucleoside triphosphate => 6-Thioinosine-5'-monophosphate. 6-Mercaptopurine ribonucleoside triphosphate + H2O <=> 6-Thioinosine-5'-monophosphate + Diphosphate (R08243, EC 3.6.1.66). Catalysed by XTP/dITP diphosphohydrolase: HKBT2_1431.
Tioguanine (INN) => 6-Thioguanosine monophosphate. Thioguanine + 5-Phospho-alpha-D-ribose 1-diphosphate <=> 6-Thioguanosine monophosphate + Diphosphate (R08245, EC 2.4.2.8). Catalysed by hypoxanthine phosphoribosyltransferase: hpt.
Isoniazid (JP19/USP/INN) => N-Acetylisoniazid. Acetyl-CoA + Isoniazid <=> CoA + N-Acetylisoniazid (R08248, EC 2.3.1.5). Catalysed by arylamine N-acetyltransferase: nat (HKBT2_3776).
Acetylhydrazine => N,N'-Diacetylhydrazine. Acetyl-CoA + Acetylhydrazine <=> CoA + N,N'-Diacetylhydrazine (R08250, EC 2.3.1.5). Catalysed by arylamine N-acetyltransferase: nat.
Hydrazine => Acetylhydrazine. Acetyl-CoA + Hydrazine <=> CoA + Acetylhydrazine (R11902, EC 2.3.1.5). Catalysed by arylamine N-acetyltransferase: nat.
Isoniazid (JP19/USP/INN) => Isonicotinoyl radical. Isoniazid + Hydrogen peroxide <=> Isonicotinoyl radical + Diimine + 2 H2O (R11906, EC 1.11.1.21). Catalysed by catalase-peroxidase: katG (HKBT2_2008).

The pathway described above: Drug metabolism - other enzymes - Mycobacterium tuberculosis BT2
KEGG pathway mtuu00983
Class: Metabolism > Xenobiotics biodegradation and metabolism
